AGORA2 Escherichia coli O157 H7 str FRIK966: Aminosugar metabolism
Organism: Escherichia coli O157 H7 str FRIK966
13 reactions and 13 genes.

- N-acetylneuraminate -> N-acetyl-D-mannosamine + Pyruvate in the cytosol. N-Acetylneuraminate lyase (EC 4.1.3.3), encoded by MBRIEC_RS0104650.
- N-acetyl-D-mannosamine + ATP -> N-acetyl-D-mannosamine 6-phosphate(2-) + ADP + H+ in the cytosol. N-Acetyl-D-Mannosamine Kinase (EC 2.7.1.60), encoded by MBRIEC_RS0104635.
- N-acetyl-D-mannosamine 6-phosphate(2-) <-> N-acetyl-D-glucosamine 6-phosphate(2-) in the cytosol. N-acetylmannosamine 6-phosphate epimerase (EC 5.1.3.9), encoded by MBRIEC_RS0104640.
- N-acetyl-D-glucosamine 6-phosphate(2-) + H2O -> Acetate + D-Glucosamine 6-phosphate in the cytosol. N-Acetylglucosamine-6-Phosphate Deacetylase (EC 3.5.1.25), encoded by MBRIEC_RS0118760.
- D-Glucosamine 6-phosphate + H2O -> D-Fructose 6-phosphate + Ammonium in the cytosol. Glucosamine-6-Phosphate Deaminase (EC 3.5.99.6), encoded by MBRIEC_RS0118765.
- D-Fructose 6-phosphate + L-glutamine -> D-Glucosamine 6-phosphate + L-glutamate in the cytosol. Glutamine-Fructose-6-Phosphate Transaminase (EC 2.6.1.16), encoded by 570506.3.4783.peg.
- H2O + UDP-N-acetyl-alpha-D-glucosamine(2-) <-> N-acetyl-D-mannosamine + H+ + UDP in the cytosol. UDP-N-acetyl-D-glucosamine 2-epimerase (Hydrolysis) (EC 3.2.1.183, 5.1.3.14, 5.1.3.7), encoded by MBRIEC_RS0107290.
- N-Acetyl-D-glucosamine 1-phosphate + H+ + UTP -> Diphosphate + UDP-N-acetyl-alpha-D-glucosamine(2-) in the cytosol. UDP-N-Acetylglucosamine Diphosphorylase (EC 2.7.7.23), encoded by 570506.3.4784_5_4.peg.
- UDP-N-acetyl-alpha-D-glucosamine(2-) <-> UDP-N-acetyl-D-mannosamine in the cytosol. UDP-N-acetylglucosamine 2-epimerase (EC 5.1.3.14), encoded by MBRIEC_RS0107290.
- H2O + 2 NAD+ + UDP-N-acetyl-D-mannosamine -> 3 H+ + 2 NADH + UDP-N-acetyl-D-mannosaminouronate in the cytosol. UDP-N-acetyl-D-mannosamine oxidoreductase (EC 1.1.1.336), encoded by MBRIEC_RS0107295.
- UDP-N-acetyl-alpha-D-glucosamine(2-) <-> UDP-N-acetyl-D-galactosamine(2-) in the cytosol. UDP-N-Acetylglucosamine 4-Epimerase (EC 5.1.3.7), encoded by MBRIEC_RS0101800 or (MBRIEC_RS0101800 or MBRIEC_RS0117225).
- (R)-3-Hydroxytetradecanoyl-[acyl-carrier protein] + UDP-N-acetyl-alpha-D-glucosamine(2-) <-> acyl carrier protein + UDP-3-O-(3-hydroxytetradecanoyl)-N-acetylglucosamine in the cytosol. UDP-N-acetylglucosamine acyltransferase (EC 2.3.1.129), encoded by MBRIEC_RS0105930.
- Phosphoenolpyruvate + UDP-N-acetyl-alpha-D-glucosamine(2-) <-> phosphate + UDP-N-acetyl-3-O-(1-carboxyvinyl)-D-glucosamine in the cytosol. UDP-N-acetylglucosamine 1-carboxyvinyltransferase (EC 2.5.1.7), encoded by MBRIEC_RS0104500.